# Cardiolipin Biosynthesis CL(i-14:0/i-15:0/i-15:0/19:0) (PW538871)

Organism: Mus musculus
Category: Metabolic
Propagated by homology from PW450228

## Reactions among these elements
1. Dihydroxyacetone phosphate + NADH => Glycerol 3-phosphate + NAD; catalysed by Glycerol-3-phosphate dehydrogenase [NAD(+)], cytoplasmic (Gpd1)
2. Isotetradecanoyl-CoA + Glycerol 3-phosphate => Coenzyme A + LysoPA(i-14:0/0:0); catalysed by Glycerol-3-phosphate acyltransferase
3. LysoPA(i-14:0/0:0) + Isopentadecanoyl-CoA => PA(i-14:0/i-15:0) + Coenzyme A; catalysed by 1-Acyl-sn-glycerol-3-phosphate acyltransferase epsilon
4. Cytidine triphosphate + PA(i-14:0/i-15:0) => Pyrophosphate + CDP-DG(i-14:0/i-15:0); catalysed by Phosphatidate cytidylyltransferase 2
5. CDP-DG(i-14:0/i-15:0) + Glycerol 3-phosphate => PGP(i-14:0/i-15:0) + Cytidine monophosphate; catalysed by CDP-diacylglycerol--glycerol-3-phosphate 3-phosphatidyltransferase, mitochondrial

## Proteins
Glycerol-3-phosphate dehydrogenase [NAD(+)], cytoplasmic (Gpd1, P13707); Glycerol-3-phosphate dehydrogenase [NAD(+)], cytoplasmic (Gpd1, Q5DTS5); 1-Acyl-sn-glycerol-3-phosphate acyltransferase epsilon (Agpat5, Q9D1E8); 1-acyl-sn-glycerol-3-phosphate acyltransferase epsilon (Agpat5, Q8CGN6); Phosphatidate cytidylyltransferase 2 (Cds2, Q99L43); Phosphatidate cytidylyltransferase 2 (Cds2, Q6NSU1); CDP-diacylglycerol--glycerol-3-phosphate 3-phosphatidyltransferase, mitochondrial (Pgs1, Q8BHF7); CDP-diacylglycerol--glycerol-3-phosphate 3-phosphatidyltransferase, mitochondrial (Pgs1, Q8R4R7); Phosphatidylglycerophosphatase and protein-tyrosine phosphatase 1 (Ptpmt1, Q66GT5); Phosphatidylglycerophosphatase and protein-tyrosine phosphatase 1 (Ptpmt1, Q9D622); Glycerol-3-phosphate acyltransferase; Cardiolipin synthase

## Genes in the diagram
Gpam, Crls1

## Metabolites
CDP-DG(i-14:0/i-15:0); Coenzyme A; Cytidine monophosphate; Cytidine triphosphate; Dihydroxyacetone phosphate; Glycerol 3-phosphate; Hydrogen Ion; Isopentadecanoyl-CoA; Isotetradecanoyl-CoA; LysoPA(i-14:0/0:0); NAD; NADH; PA(i-14:0/i-15:0); PG(16:0/16:0); PGP(i-14:0/i-15:0); Phosphate; Pyrophosphate; Water

## Description
Cardiolipin (CL) is an important component of the inner mitochondrial membrane where it constitutes about 20% of the total lipid composition. It is essential for the optimal function of numerous enzymes that are involved in mitochondrial energy metabolism (Wikipedia). Cardiolipin biosynthesis occurs mainly in the mitochondria, but there also exists an alternative synthesis route for CDP-diacylglycerol that takes place in the endoplasmic reticulum. This second route may supplement this pathway. All membrane-localized enzymes are coloured dark green in the image. First, dihydroxyacetone phosphate (or glycerone phosphate) from glycolysis is used by the cytosolic enzyme glycerol-3-phosphate dehydrogenase [NAD(+)] to synthesize sn-glycerol 3-phosphate. Second, the mitochondrial outer membrane enzyme glycerol-3-phosphate acyltransferase esterifies an acyl-group to the sn-1 position of sn-glycerol 3-phosphate to form 1-acyl-sn-glycerol 3-phosphate (lysophosphatidic acid or LPA). Third, the enzyme 1-acyl-sn-glycerol-3-phosphate acyltransferase converts LPA into phosphatidic acid (PA or 1,2-diacyl-sn-glycerol 3-phosphate) by esterifying an acyl-group to the sn-2 position of the glycerol backbone. PA is then transferred to the inner mitochondrial membrane to continue cardiolipin synthesis. Fourth, magnesium-dependent phosphatidate cytidylyltransferase catalyzes the conversion of PA into CDP-diacylglycerol. Fifth, CDP-diacylglycerol--glycerol-3-phosphate 3-phosphatidyltransferase synthesizes phosphatidylglycerophosphate (PGP). Sixth, phosphatidylglycerophosphatase and protein-tyrosine phosphatase dephosphorylates PGP to form phosphatidylglycerol (PG). Last, cardiolipin synthase catalyzes the synthesis of cardiolipin by transferring a phosphatidyl group from a second CDP-diacylglycerol to PG. It requires a divalent metal cation cofactor.